One subsystem of AGORA2 Acinetobacter baumannii ABIsac ColiR, a genome-scale metabolic model of Acinetobacter baumannii ABIsac ColiR, version 2.01: 12 reactions and 23 genes.

1. Acetyl-CoA:acetoacetyl-CoA transferase, reversible, EC 2.8.3.8
   Acetoacetyl-CoA + Acetate <=> Acetoacetate + Acetyl-CoA  (cytosol)
   Genes: unknown gene and BN50_RS09215

2. acetoin dehydrogenase complex, EC 2.3.1.190
   (R)-Acetoin + Coenzyme A + Nicotinamide adenine dinucleotide <=> Acetaldehyde + Acetyl-CoA + proton + Nicotinamide adenine dinucleotide - reduced  (cytosol)
   Genes: BN50_RS09035 and BN50_RS09040 and BN50_RS09030 and BN50_RS09045

3. Acetyl-CoA:butyrate-CoA transferase, reversible, EC 2.8.3.8
   Acetate + Butanoyl-CoA <=> Acetyl-CoA + Butyrate  (cytosol)
   Genes: BN50_RS09215 and unknown gene

4. acyl-CoA dehydrogenase (hexanoyl-CoA), EC 1.3.8.1
   proton + trans-Hex-2-enoyl-CoA + Nicotinamide adenine dinucleotide - reduced <=> Hexanoyl-CoA (n-C6:0CoA) + Nicotinamide adenine dinucleotide  (cytosol)
   Genes: BN50_RS16270 or BN50_RS12505 or BN50_RS16030 or BN50_RS10295 or BN50_RS12790 or BN50_RS00755

5. R R butanediol dehydrogenase, EC 1.1.1.4
   R R 2 3 Butanediol + Nicotinamide adenine dinucleotide <=> (R)-Acetoin + proton + Nicotinamide adenine dinucleotide - reduced  (cytosol)
   Genes: BN50_RS09055

6. Hydroxymethylglutaryl-CoA lyase, EC 4.1.3.4
   Hydroxymethylglutaryl-CoA => Acetoacetate + Acetyl-CoA  (cytosol)
   Genes: BN50_RS07090

7. malate decarboxylating oxidoreductase (decarboxylating), EC 1.1.1.83
   D-Malate + Nicotinamide adenine dinucleotide => Carbon dioxide + Nicotinamide adenine dinucleotide - reduced + Pyruvate  (cytosol)
   Genes: BN50_RS04285 and BN50_RS04285

8. acetoacetyl-CoA reductase reversible
   Acetoacetyl-CoA + proton + Nicotinamide adenine dinucleotide phosphate - reduced => (S)-3-hydroxybutanoyl-CoA(4-) + Nicotinamide adenine dinucleotide phosphate  (cytosol)
   Genes: BN50_RS07020

9. (S)-3-Hydroxybutanoyl-coa[c] 3-epimerase, EC 5.1.2.3
   (S)-3-hydroxybutanoyl-CoA(4-) <=> (R)-3-hydroxybutanoyl-CoA(4-)  (cytosol)
   Genes: BN50_RS15490 or BN50_RS01745

10. (S,S)-Butane-2,3-diol:NAD+ oxidoreductase, EC 1.1.1.76
   (S,S)-2,3-Butanediol + Nicotinamide adenine dinucleotide <=> (S)-Acetoin + proton + Nicotinamide adenine dinucleotide - reduced  (cytosol)
   Genes: BN50_RS09055 or BN50_RS09050

11. acyl-CoA dehydrogenase (butanoyl-CoA), EC 1.3.8.1
   crotonoyl-CoA(4-) + proton + Nicotinamide adenine dinucleotide - reduced <=> Butanoyl-CoA + Nicotinamide adenine dinucleotide  (cytosol)
   Genes: (BN50_RS12505 or BN50_RS16270 or BN50_RS16030 or BN50_RS00755 or BN50_RS10295 or BN50_RS12790) or (BN50_RS00715 or BN50_RS06975 or BN50_RS11835 or BN50_RS07035)

12. acyl-CoA dehydrogenase (butanoyl-CoA)
   Butanoyl-CoA + Flavin adenine dinucleotide oxidized => crotonoyl-CoA(4-) + Flavin adenine dinucleotide reduced  (cytosol)
   Genes: BN50_RS07110

Subsystem: Butanoate metabolism